One subsystem of Lactobacillus paracasei strain KL1 (Tjmoutinho/Lactobacillus), a genome-scale metabolic model of Lacticaseibacillus paracasei: 52 reactions and 39 genes.
The model file names no subsystems; reactions are grouped by the subsystem or pathway that their identifiers have in BiGG, VMH, KEGG or MetaCyc, so a group may be only a fragment of its pathway.

1. ATP phosphohydrolase (protein-secreting), EC 3.6.1.15, 3.6.1.3, 3.6.1.5
   H2O + ATP => ADP + Phosphate + H+  (cytosol)
   Genes: 1597_._28_._peg_._2743 or 1597_._28_._peg_._452

2. guanosine-3',5'-bis(diphosphate) 3'-diphosphohydrolase, EC 3.1.7.2
   H2O + Guanosine 3',5'-bis(diphosphate) => PPi + GDP  (cytosol)
   Genes: 1597_._28_._peg_._896

3. ATP:AMP phosphotransferase, EC 2.7.4.3
   ATP + AMP + H+ <=> 2 ADP  (cytosol)
   Genes: 1597_._28_._peg_._2882

4. 2'-Deoxyguanosine 5'-triphosphate:oxydized-thioredoxin 2'-oxidoreductase, EC 1.17.4.2
   GTP + trdrd => H2O + dGTP + trdox  (cytosol)
   Genes: 1597_._28_._peg_._2276

5. ATP:dGDP phosphotransferase, EC 2.7.4.6
   ATP + dGDP <=> ADP + dGTP  (cytosol)
   Genes: 1597_._28_._peg_._1704

6. ATP:deoxyguanosine 5'-phosphotransferase, EC 2.7.1.113
   ATP + Deoxyguanosine <=> ADP + H+ + dGMP  (cytosol)
   Genes: (1597_._28_._peg_._1229 and 1597_._28_._peg_._1229) or 1597_._28_._peg_._1229

7. ATP:(d)GMP phosphotransferase, EC 2.7.4.12, 2.7.4.8
   ATP + H+ + dGMP <=> ADP + dGDP  (cytosol)
   Genes: 1597_._28_._peg_._802 or 1597_._28_._peg_._802

8. 5-phosphoribosylamine:diphosphate phospho-alpha-D-ribosyltransferase (glutamate-amidating), EC 2.4.2.14
   H2O + L-Glutamine + PRPP => PPi + L-Glutamate + H+ + 5-Phosphoribosylamine  (cytosol)
   Genes: 1597_._28_._peg_._682 or 1597_._28_._peg_._2332

9. 5-Phospho-D-ribosylamine:glycine ligase (ADP-forming), EC 6.3.4.13
   ATP + Glycine + 5-Phosphoribosylamine => ADP + Phosphate + H+ + GAR  (cytosol)
   Genes: 1597_._28_._peg_._686

10. 10-Formyltetrahydrofolate:5'-phosphoribosylglycinamide formyltransferase, EC 2.1.2.2
   10-Formyltetrahydrofolate + GAR <=> H+ + Tetrahydrofolate + N-Formyl-GAR  (cytosol)
   Genes: 1597_._28_._peg_._684 or 1597_._28_._peg_._684

11. 10-Formyltetrahydrofolate:5'-phosphoribosyl-5-amino-4-imidazolecarboxamide formyltransferase, EC 2.1.2.3
   10-Formyltetrahydrofolate + AICAR <=> Tetrahydrofolate + FAICAR  (cytosol)
   Genes: 1597_._28_._peg_._685 and 1597_._28_._peg_._685

12. IMP 1,2-hydrolase (decyclizing), EC 2.1.2.3, 3.5.4.10
   H2O + IMP <=> FAICAR  (cytosol)
   Genes: 1597_._28_._peg_._685 and 1597_._28_._peg_._685

13. 5'-Phosphoribosylformylglycinamide:L-glutamine amido-ligase (ADP-forming), EC 6.3.5.3
   H2O + ATP + L-Glutamine + N-Formyl-GAR => ADP + Phosphate + L-Glutamate + H+ + 5'-Phosphoribosylformylglycinamidine  (cytosol)
   Genes: 1597_._28_._peg_._679 and 1597_._28_._peg_._680 and 1597_._28_._peg_._681

14. 2-(Formamido)-N1-(5-phosphoribosyl)acetamidine cyclo-ligase (ADP-forming), EC 6.3.3.1
   ATP + 5'-Phosphoribosylformylglycinamidine <=> ADP + Phosphate + H+ + AIR  (cytosol)
   Genes: 1597_._28_._peg_._683 or 1597_._28_._peg_._683

15. ATP:GDP phosphotransferase, EC 2.7.4.6
   ATP + GDP <=> ADP + GTP  (cytosol)
   Genes: 1597_._28_._peg_._1704

16. guanosine:phosphate alpha-D-ribosyltransferase, EC 2.4.2.1, 2.4.2.15
   Phosphate + Guanosine <=> Guanine + Ribose 1-phosphate  (cytosol)
   Genes: 1597_._28_._peg_._2099

17. GMP:diphosphate 5-phospho-alpha-D-ribosyltransferase, EC 2.4.2.22, 2.4.2.7, 2.4.2.8
   PRPP + Guanine => PPi + H+ + GMP  (cytosol)
   Genes: 1597_._28_._peg_._2831

18. inosine-5'-phosphate:NADP+ oxidoreductase (aminating), EC 1.6.6.8, 1.7.1.7
   NADPH + 2 H+ + GMP => NADP + NH3 + IMP  (cytosol)
   Genes: 1597_._28_._peg_._1543

19. IMP:L-aspartate ligase (GDP-forming), EC 6.3.4.4
   GTP + L-Aspartate + IMP => Phosphate + GDP + 2 H+ + Adenylosuccinate  (cytosol)
   Genes: 1597_._28_._peg_._2285

20. N6-(1,2-dicarboxyethyl)AMP AMP-lyase (fumarate-forming), EC 4.3.2.2
   Adenylosuccinate <=> AMP + Fumarate  (cytosol)
   Genes: 1597_._28_._peg_._1318 or 1597_._28_._peg_._1318

21. 1-(5'-Phosphoribosyl)-5-amino-4-(N-succinocarboxamide)-imidazole AMP-lyase, EC 4.3.2.2
   SAICAR <=> H+ + Fumarate + AICAR  (cytosol)
   Genes: 1597_._28_._peg_._1318 or 1597_._28_._peg_._1318

22. IMP:NAD+ oxidoreductase, EC 1.1.1.205
   H2O + NAD + IMP <=> NADH + H+ + XMP  (cytosol)
   Genes: 1597_._28_._peg_._2143

23. ATP:GMP phosphotransferase, EC 2.7.4.8
   ATP + H+ + GMP <=> ADP + GDP  (cytosol)
   Genes: 1597_._28_._peg_._802 or 1597_._28_._peg_._802

24. Deoxyguanosine:orthophosphate ribosyltransferase, EC 2.4.2.1, 2.4.2.4
   Phosphate + Deoxyguanosine <=> Guanine + deoxyribose-1-phosphate  (cytosol)
   Genes: 1597_._28_._peg_._2099

25. Guanine aminohydrolase, EC 3.5.4.3
   H2O + H+ + Guanine => NH3 + XAN  (cytosol)
   Genes: 1597_._28_._peg_._1299 or 1597_._28_._peg_._209

26. XMP:pyrophosphate phosphoribosyltransferase, EC 2.4.2.22, 2.4.2.8
   PRPP + XAN => PPi + H+ + XMP  (cytosol)
   Genes: 1597_._28_._peg_._2831 or 1597_._28_._peg_._1321

27. Xanthosine:orthophosphate ribosyltransferase, EC 2.4.2.-, 2.4.2.1
   Phosphate + Xanthosine <=> XAN + Ribose 1-phosphate  (cytosol)
   Genes: 1597_._28_._peg_._2099

28. inosine:phosphate alpha-D-ribosyltransferase, EC 2.4.2.1, 2.4.2.15
   Phosphate + Inosine <=> HYXN + Ribose 1-phosphate  (cytosol)
   Genes: 1597_._28_._peg_._2099

29. IMP:diphosphate phospho-D-ribosyltransferase, EC 2.4.2.8
   PRPP + HYXN => PPi + H+ + IMP  (cytosol)
   Genes: 1597_._28_._peg_._2831

30. Deoxyinosine:orthophosphate ribosyltransferase, EC 2.4.2.1, 2.4.2.4
   Phosphate + Deoxyinosine <=> HYXN + deoxyribose-1-phosphate  (cytosol)
   Genes: 1597_._28_._peg_._2099

31. Deoxyadenosine:orthophosphate ribosyltransferase, EC 2.4.2.1
   Phosphate + Deoxyadenosine <=> Adenine + deoxyribose-1-phosphate  (cytosol)
   Genes: 1597_._28_._peg_._2099

32. AMP:diphosphate phospho-D-ribosyltransferase, EC 2.4.2.7, 2.4.2.8
   PRPP + Adenine => PPi + AMP + H+  (cytosol)
   Genes: 1597_._28_._peg_._878

33. Adenosine:phosphate alpha-D-ribosyltransferase, EC 2.4.2.1
   Phosphate + Adenosine <=> Adenine + Ribose 1-phosphate  (cytosol)
   Genes: 1597_._28_._peg_._2099

34. urate-3-ribonucleoside:phosphate D-ribosyltransferase, EC 2.4.2.16
   Phosphate + Urate-3-ribonucleoside <=> Urate + Ribose 1-phosphate  (cytosol)
   Genes: 1597_._28_._peg_._210

35. 1-(5-Phosphoribosyl)-5-amino-4-carboxyimidazole:L-aspartate ligase (ADP-forming), EC 6.3.2.6
   ATP + L-Aspartate + 5'-Phosphoribosyl-4-carboxy-5-aminoimidazole => ADP + Phosphate + H+ + SAICAR  (cytosol)
   Genes: 1597_._28_._peg_._678 or 1597_._28_._peg_._683

36. ATP:IDP phosphotransferase, EC 2.7.4.6
   ATP + IDP <=> ADP + ITP  (cytosol)
   Genes: 1597_._28_._peg_._1704

37. ADPribose ribophosphohydrolase, EC 3.6.1.-, 3.6.1.13, 3.6.1.21
   H2O + ADPribose => AMP + 2 H+ + ribose-5-phosphate  (cytosol)
   Genes: 1597_._28_._peg_._1140 or 1597_._28_._peg_._996

38. ATP:deoxyadenosine 5'-phosphotransferase, EC 2.7.1.76
   ATP + Deoxyadenosine <=> ADP + H+ + dAMP  (cytosol)
   Genes: 1597_._28_._peg_._1229 and 1597_._28_._peg_._1229

39. ATP:dAMP phosphotransferase, EC 2.7.4.11, 2.7.4.3
   ATP + H+ + dAMP <=> ADP + dADP  (cytosol)
   Genes: 1597_._28_._peg_._2882

40. ATP:dADP phosphotransferase, EC 2.7.4.6
   ATP + dADP <=> ADP + dATP  (cytosol)
   Genes: 1597_._28_._peg_._1704

41. 2'-Deoxyadenosine 5'-diphosphate:oxidized-thioredoxin 2'-oxidoreductase, EC 1.17.4.1
   ADP + trdrd => H2O + dADP + trdox  (cytosol)
   Genes: 1597_._28_._peg_._1695 and 1597_._28_._peg_._963 and 1597_._28_._peg_._964

42. ATP:GTP 3'-diphosphotransferase, EC 2.7.6.5
   ATP + GTP <=> AMP + 2 H+ + Guanosine 5'-triphosphate,3'-diphosphate  (cytosol)
   Genes: 1597_._28_._peg_._896 or 1597_._28_._peg_._1553

43. ATP diphosphate-lyase (cyclizing; 3',5'-cyclic-AMP-forming), EC 4.6.1.1
   ATP => PPi + H+ + cAMP  (cytosol)
   Genes: 1597_._28_._peg_._1554 or 1597_._28_._peg_._1554

44. 2',3'-Cyclic AMP 3'-nucleotidohydrolase, EC 3.1.4.16
   H2O + 2',3'-Cyclic AMP => H+ + 3'-AMP  (cytosol)
   Genes: 1597_._28_._peg_._1074

45. 2',3'-Cyclic GMP 3'-nucleotidohydrolase, EC 3.1.4.16
   H2O + 2',3'-Cyclic GMP => H+ + Gp  (cytosol)
   Genes: 1597_._28_._peg_._1074

46. ATP:adenosine 5'-phosphotransferase, EC 2.7.1.20, 2.7.1.74
   ATP + Adenosine <=> ADP + AMP + H+  (cytosol)
   Genes: 1597_._28_._peg_._726

47. 2'-Deoxyguanosine 5'-diphosphate:oxidized-thioredoxin 2'-oxidoreductase, EC 1.17.4.1
   GDP + trdrd => H2O + dGDP + trdox  (cytosol)
   Genes: 1597_._28_._peg_._1695 and 1597_._28_._peg_._963 and 1597_._28_._peg_._964

48. 5-Hydroxyisourate amidohydrolase, EC 3.5.2.17
   H2O + 5-Hydroxyisourate => H+ + 5-Hydroxy-2-oxo-4-ureido-2,5-dihydro-1H-imidazole-5-carboxylate  (cytosol)
   Genes: 1597_._28_._peg_._979

49. rxn04457
   5-Hydroxy-2-oxo-4-ureido-2,5-dihydro-1H-imidazole-5-carboxylate => CO2 + (R)-Allantoin  (cytosol)

50. Deoxyadenosine aminohydrolase, EC 3.5.4.4
   H2O + H+ + Deoxyadenosine => NH3 + Deoxyinosine  (cytosol)
   Genes: 1597_._28_._peg_._209

51. Adenosine aminohydrolase, EC 3.5.4.4
   H2O + H+ + Adenosine => NH3 + Inosine  (cytosol)
   Genes: 1597_._28_._peg_._209

52. 2'-Deoxyadenosine 5'-triphosphate:oxydized-thioredoxin 2'-oxidoreductase, EC 1.17.4.2
   ATP + trdrd => H2O + dATP + trdox  (cytosol)
   Genes: 1597_._28_._peg_._2276

Subsystem: Purine metabolism